AGORA2 Helicobacter pylori NQ4110: Purine synthesis
Organism: Helicobacter pylori NQ4110
11 reactions and 6 genes.
Reactions are grouped by the subsystem they have in other AGORA2 strains.

- N6-(1,2-Dicarboxyethyl)-AMP <=> AMP + Fumarate in the cytoplasm. adenylsuccinate lyase (EC 4.3.2.2), encoded by WP_000893906.1 or AYS32_RS07440 or AYS32_RS07440 or WP_000893906.1. Rhea 16856; KEGG R01083; MetaNetX MNXR95493.
- (S)-2-[5-Amino-1-(5-phospho-D-ribosyl)imidazole-4-carboxamido]succinate <=> 5-Amino-1-(5-Phospho-D-ribosyl)imidazole-4-carboxamide + Fumarate in the cytoplasm. adenylosuccinate lyase (EC 4.3.2.2), encoded by WP_000893906.1 or AYS32_RS07440 or AYS32_RS07440 or WP_000893906.1. MetaNetX MNXR95494.
- 10-Formyltetrahydrofolate + 5-Amino-1-(5-Phospho-D-ribosyl)imidazole-4-carboxamide <=> 5-Formamido-1-(5-phospho-D-ribosyl)imidazole-4-carboxamide + 5,6,7,8-Tetrahydrofolate in the cytoplasm. Phosphoribosylaminoimidazolecarboxamide Formyltransferase (EC 2.1.2.3), no gene assigned. Rhea 22195; KEGG R04560; MetaNetX MNXR95639.
- Water + IMP <=> 5-Formamido-1-(5-phospho-D-ribosyl)imidazole-4-carboxamide in the cytoplasm. IMP Cyclohydrolase (EC 2.1.2.3, 3.5.4.10), no gene assigned. Rhea 18448; KEGG R01127; MetaNetX MNXR100783.
- L-glutamine + Water + 5-Phospho-alpha-D-ribose 1-diphosphate => L-glutamate + Diphosphate + 5-Phospho-beta-D-ribosylamine in the cytoplasm. Glutamine Phosphoribosyldiphosphate Amidotransferase (EC 2.4.2.14), encoded by WP_000658971.1 or AYS32_RS06435. Rhea 14908; KEGG R01072; MetaNetX MNXR100287.
- ATP + Glycine + 5-Phospho-beta-D-ribosylamine => ADP + N1-(5-Phospho-D-ribosyl)glycinamide + proton + hydrogenphosphate in the cytoplasm. phosphoribosylglycinamide synthetase (EC 6.3.4.13), encoded by 992031.3.1286.peg. MetaNetX MNXR69784.
- 10-Formyltetrahydrofolate + N1-(5-Phospho-D-ribosyl)glycinamide => N2-Formyl-N1-(5-phospho-D-ribosyl)glycinamide + proton + 5,6,7,8-Tetrahydrofolate in the cytoplasm. phosphoribosylglycinamide formyltransferase, irreversible (EC 2.1.2.2), no gene assigned. MetaNetX MNXR2551.
- ATP + N2-Formyl-N1-(5-phospho-D-ribosyl)glycinamide + L-glutamine + Water => ADP + 2-(Formamido)-N1-(5-phospho-D-ribosyl)acetamidine + L-glutamate + proton + hydrogenphosphate in the cytoplasm. Phosphoribosylformylglycinamidine Synthase (EC 6.3.5.3), no gene assigned. MetaNetX MNXR103165.
- ATP + 2-(Formamido)-N1-(5-phospho-D-ribosyl)acetamidine => ADP + 5-amino-1-(5-phospho-D-ribosyl)imidazole + 2 proton + hydrogenphosphate in the cytoplasm. phosphoribosylaminoimidazole synthase (EC 6.3.3.1), encoded by 992031.3.1562_11.peg. MetaNetX MNXR103157.
- 5-amino-1-(5-phospho-D-ribosyl)imidazole + ATP + Bicarbonate => 5-amino-1-(5-phospho-D-ribosyl)imidazole-4-carboxylate + ADP + proton + hydrogenphosphate in the cytoplasm. Phosphoribosylaminoimidazole carboxylase (EC 4.1.1.21), no gene assigned. MetaNetX MNXR79878.
- 5-amino-1-(5-phospho-D-ribosyl)imidazole-4-carboxylate + L-aspartate + ATP => (S)-2-[5-Amino-1-(5-phospho-D-ribosyl)imidazole-4-carboxamido]succinate + ADP + proton + hydrogenphosphate in the cytoplasm. phosphoribosylaminoimidazolesuccinocarboxamide synthase (EC 6.3.2.6), no gene assigned. MetaNetX MNXR103158.